Organism: Saccharomyces cerevisiae
Category: Metabolite Pathway / Metabolic

## Summary
The biosynthesis of cardiolipin (CL) begins in the endoplasmic reticulum. Glycerone phosphate interacts with an NADPH resulting in the release of NADP and glycerol 3-phosphate. Glycerol 3-phosphate reacts with glycerol-3-phosphate O-acyltransferase resulting in the release of 1-acyl-sn-glycerol 3-phosphate (lysophosphatidic acid or LysoPA). The resulting compound reacts with an acyl-CoA via lysophosphatidate acyltransferase, resulting in the release of a phosphatidic acid (PA or 1,2-diacyl-sn-glycerol 3-phosphate). Phosphatidic acid is transported to the mitochondrial outer membrane. Once in, it gets transported into the mitochondrial inner membrane. The phosphatidic acid reacts with cytidine triphosphate through a phosphatidate cytidyltransferase resulting in the release of a CDP-diacylglycerol (CDP-DG). The resulting compound reacts with a glycerol 3-phosphate through a CDP-diacylglycerol-glycerol-3-phosphate 3-phosphatidyltransferase resulting in the release of cytidine monophosphate and phosphatidylglycerophosphate (PGP). PGP reacts with phosphatidylglycerophosphatase GEP4 resulting in the release of phosphatidylglycerol (PG). PG reacts with a CDP-DG through a cardiolipin synthase resulting in the release of CL and cytidine monophosphate. Cardiolipin remodelling begins with the removal of an acyl chain to form 1-monolysocardiolipin (1-MLCL) via the lipase Cld1p. This is followed by the enzyme Taz1p transferring an acyl chain from a phospholipid (e.g. phosphatidylcholine) to reform cardiolipin.

## Steps
1. Hydrogen Ion + Glycerone phosphate + NADPH => NADP + Glycerol 3-phosphate
2. (2E)-Hexadecenoyl-CoA + Glycerol 3-phosphate => Coenzyme A + 1-palmitoylglycerol 3-phosphate; catalyst: Glycerol-3-phosphate O-acyltransferase (GPT2, SCT1)
3. Palmityl-CoA + 1-palmitoylglycerol 3-phosphate => Coenzyme A + PA(12:0/23:1(11Z)); catalyst: oleoyl-CoA: lysophosphatidate acyltransferase (LOA1, ALE1, TGL4, SLC1, TGL5)
4. Transport: PA(12:0/23:1(11Z)) [Mitochondrial Outer Membrane] => PA(12:0/23:1(11Z)) [Inner Membrane]; transporter: Ups1/Mdm35p heterodimer (UPS1, MDM35)
5. Transport: PA(12:0/23:1(11Z)) [Endoplasmic Reticulum] => PA(12:0/23:1(11Z)) [Mitochondrial Outer Membrane]; transporter: ERMES COMPLEX (MMM1, MDM12, MDM10, MDM34)
6. PA(12:0/23:1(11Z)) + Cytidine triphosphate + Hydrogen Ion => CDP-DG(12:0/23:1(11Z)) + Pyrophosphate; catalyst: Phosphatidate cytidylyltransferase (CDS1, TAM41); EC 2.7.7.41
7. CDP-DG(12:0/23:1(11Z)) + Glycerol 3-phosphate => Cytidine monophosphate + Hydrogen Ion + PGP(12:0/23:1(11Z)); catalyst: CDP-diacylglycerol--glycerol-3-phosphate 3-phosphatidyltransferase (PGS1); EC 2.7.8.5
8. Water + PGP(12:0/23:1(11Z)) => PG(12:0/23:1(11Z)) + Phosphate; catalyst: Phosphatidylglycerophosphatase GEP4, mitochondrial (GEP4); EC 3.1.3.27
9. CDP-DG(12:0/23:1(9Z)) + PG(12:0/23:1(11Z)) => Cytidine monophosphate + CL(12:0/23:1(11Z)/12:0/23:1(9Z)) + Hydrogen Ion; catalyst: Cardiolipin synthase (CMP-forming) (CRD1); EC 2.7.8.41
10. CL(12:0/23:1(11Z)/12:0/23:1(9Z)) => CL(12:0/23:1(11Z)/12:0/23:1(9Z)) (the change is not specified)
11. CL(12:0/23:1(11Z)/12:0/23:1(9Z)) => 1-MLCL(0:0/16:0/16:0/16:0); catalyst: lipase Cldp1 (CENPK1137D_3078)
12. 1-MLCL(0:0/16:0/16:0/16:0) => 2-MLCL(16:0/16:0/16:0/0:0)
13. 2-MLCL(16:0/16:0/16:0/0:0) => 2-MLCL(16:0/16:0/16:0/0:0) (the change is not specified)
14. 2-MLCL(16:0/16:0/16:0/0:0) => CL(12:0/23:1(11Z)/12:0/23:1(9Z)); catalyst: transacylase Taz1p (CENPK1137D_1833)

## Proteins
Glycerol-3-phosphate O-acyltransferase 2 (GPT2, P36148); Glycerol-3-phosphate O-acyltransferase 1 (SCT1, P32784); acyl-CoA:lyso-phospholipid acyltransferase (ALE1, Q08548); Probable 1-acyl-sn-glycerol-3-phosphate acyltransferase (SLC1, P33333); Lipase 4 (TGL4, P36165); Lysophosphatidic acid:oleoyl-CoA acyltransferase 1 (LOA1, Q06508); Lipase 5 (TGL5, Q12043); CDP-diacylglycerol--glycerol-3-phosphate 3-phosphatidyltransferase (PGS1, P25578); Phosphatidate cytidylyltransferase, mitochondrial (TAM41, P53230); Phosphatidylglycerophosphatase GEP4, mitochondrial (GEP4, P38812); Protein UPS1, mitochondrial (UPS1, Q05776); Mitochondrial distribution and morphology protein 34 (MDM34, P53083); Phosphatidate cytidylyltransferase (CDS1, P38221); Mitochondrial distribution and morphology protein 35 (MDM35, O60200); Maintenance of mitochondrial morphology protein 1 (MMM1, P41800); Mitochondrial distribution and morphology protein 10 (MDM10, P18409); Mitochondrial distribution and morphology protein 12 (MDM12, Q92328); Cardiolipin synthase (CMP-forming) (CRD1, Q07560); lipase Cldp1 (CENPK1137D_3078, N1P9W4); transacylase Taz1p (CENPK1137D_1833, N1NWI7)

## Metabolites
(2E)-Hexadecenoyl-CoA; 1-MLCL(0:0/16:0/16:0/16:0); 1-palmitoylglycerol 3-phosphate; 2-MLCL(16:0/16:0/16:0/0:0); CDP-DG(12:0/23:1(11Z)); CDP-DG(12:0/23:1(9Z)); CL(12:0/23:1(11Z)/12:0/23:1(9Z)); Coenzyme A; Cytidine monophosphate; Cytidine triphosphate; Glycerol 3-phosphate; Glycerone phosphate; Hydrogen Ion; NADP; NADPH; PA(12:0/23:1(11Z)); PG(12:0/23:1(11Z)); PGP(12:0/23:1(11Z)); Palmityl-CoA; Phosphate; Pyrophosphate; Water

## References
PMID 8196651, PMID 7961476, PMID 15210723, PMID 7476212, PMID 8789261, PMID 9169874, PMID 11544256, PMID 8196765, PMID 24374639, PMID 7608137, PMID 1332308, PMID 8972579, PMID 8203164

Pathway: Cardiolipin Biosynthesis CL(12:0/23:1(11Z)/12:0/23:1(9Z)) (SMP0007203, PW008061)